A KEGG organism pathway
Organism: Staphylococcus aureus subsp. aureus 6850 (MSSA) (Prokaryotes > Bacteria > Bacilli > Staphylococcus)
The steps and any description are KEGG's general ones. This genome's genes are matched to them by orthology.

Reactions:
* beta-Alanine <=> 3-Oxopropanoate. beta-Alanine + 2-Oxoglutarate <=> 3-Oxopropanoate + L-Glutamate (R00908, EC 2.6.1.19). Catalysed by 4-aminobutyrate aminotransferase: RSAU_002445.
* beta-Alanine => Pantothenate. ATP + (R)-Pantoate + beta-Alanine <=> AMP + Diphosphate + Pantothenate (R02473, EC 6.3.2.1). Catalysed by pantoate--beta-alanine ligase: panC (RSAU_002439).
* L-Aspartate => beta-Alanine. L-Aspartate <=> beta-Alanine + CO2 (R00489, EC 4.1.1.11). Catalysed by aspartate 1-decarboxylase: panD (RSAU_002438).
* 3-Aminopropanal => beta-Alanine. 3-Aminopropanal + NAD+ + H2O <=> beta-Alanine + NADH + H+ (R00904, EC 1.2.1.3). Catalysed by aldehyde dehydrogenase (NAD+): aldA1 (RSAU_000121), RSAU_001960.
* 4-Aminobutyraldehyde => 4-Aminobutanoate. 4-Aminobutyraldehyde + NAD+ + H2O <=> 4-Aminobutanoate + NADH + H+ (R02549, EC 1.2.1.3). Catalysed by aldehyde dehydrogenase (NAD+): aldA1, RSAU_001960.

Name of this pathway: beta-Alanine metabolism - Staphylococcus aureus subsp. aureus 6850 (MSSA)
KEGG pathway saue00410
Class: Metabolism > Metabolism of other amino acids
